Generic genome-scale metabolic model of Homo sapiens (vttresearch/Comp2GPR): Starch and sucrose metabolism
Organism: Homo sapiens
18 reactions and 25 genes.
The model file names no subsystems; reactions are grouped by the subsystem or pathway that their identifiers have in BiGG, VMH, KEGG or MetaCyc, so a group may be only a fragment of its pathway.

- glycogenin G4G7 + 8 H2O -> 8 glucose + Glycogen, Structure 4 (Glycogenin-1,6-{2[1,4-Glc], [1,4-Glc]}) in the extracellular. Alpha-Amylase, Extracellular (Glygn2 -> Glygn4) (EC 3.2.1.1), encoded by SLC3A2 or AMY1B or AMY1C or AMY1A or AMY2B or AMY2A.
- H2O + Glycogen, Structure 4 (Glycogenin-1,6-{2[1,4-Glc], [1,4-Glc]}) -> glucose + Glycogen, Structure 5 (Glycogenin-2[1,4-Glc]) in the extracellular. Oligo-1, 6-Glucosidase (Glygn4 -> Glygn5), Extracellular (EC 3.2.1.10), encoded by SI.
- H2O + UDP-glucose -> glucose-1-phosphate + 2 H+ + UMP in the extracellular. UDPglucose Pyrophosphohydrolase (EC 3.6.1.45), encoded by ENPP3 or ENPP1. PMID 11579996, 11946484, 12429023, 12846830, 1315502, 2822037, 2848456, 3001038, 4403504, 7532398, 7860751, 8001561.
- H2O + trehalose -> 2 glucose in the extracellular. alpha,alpha-trehalose glucohydrolase (EC 3.2.1.28), encoded by TREH. PMID 5125320, 8222277, 8773341, 9427547.
- glycogenin G8 + 3 UDP-glucose -> glycogenin G11 + 3 H+ + 3 UDP in the cytosol. glycogen(starch) synthase (glycogenin G8) (EC 2.4.1.11), encoded by GYG2 or GYS1 or GYS2 or GYG1. PMID 12133002, 4475632, 5810070.
- glycogenin G11 -> glycogenin G4G7 in the cytosol. 1,4-alpha-glucan branching enzyme (glycogenin G11) (EC 2.4.1.18), encoded by GBE1. PMID 12133002, 4475632, 5810070.
- glycogenin G4G7 + 3 Pi -> 3 glucose-1-phosphate + glycogenin G4G4 in the cytosol. glycogen phosphorylase (glycogenin G4G7) (EC 2.4.1.1), encoded by PYGM or PYGL or PYGB. PMID 12133002, 4475632, 5810070.
- 1,3-bisphospho-D-glycerate + glucose-1-phosphate -> 3-phospho-D-glycerate + glucose-1,6-bisphosphate in the cytosol. 3-phospho-D-glyceroyl-phosphate:alpha-D-glucose-1-phosphate 6-phosphotransferase (EC 2.7.1.106), encoded by PGM2L1.
- glycogenin G4G4 + H2O -> glucose + glycogenin G7 in the cytosol. Glycogen Debranching Enzyme (EC 3.2.1.33), encoded by AGL. PMID 1374391.
- H2O + maltopentaose -> fructose + maltotetraose in the cytosol. alpha-amylase (maltopentaose) (EC 3.2.1.1), encoded by LYZL1 or AMY2B or AMY2A.
- H2O + maltotetraose -> fructose + maltotriose in the cytosol. alpha-amylase (maltotetraose) (EC 3.2.1.1), encoded by LYZL1 or AMY2B or AMY2A.
- 8 H2O + starch structure 1 -> 8 glucose + starch structure 2 in the extracellular. 1,4-alpha-D-Glucan glucohydrolase (EC 3.2.1.3), encoded by MGAM.
- H2O + starch structure 2 -> glucose + maltose in the extracellular. sucrase-isomaltase (starch structure 2) (EC 3.2.1.10), encoded by SI.
- H2O + maltose -> 2 glucose in the extracellular. maltose glucohydrolase (EC 3.2.1.20), encoded by GAA or GANC or MGAM. PMID 1885588, 2141837, 3128290, 6362728, 7358666.
- H2O + maltose -> 2 glucose in the cytosol. maltose glucohydrolase (EC 3.2.1.20), encoded by GANC or MGAM.
- H2O + maltotriose -> glucose + maltose in the lysosome. alpha glucosidase (maltotriose) (EC 3.2.1.20), encoded by GAA.
- H2O + maltose -> 2 glucose in the lysosome. maltose glucohydrolase (EC 3.2.1.20), encoded by GAA.
- dextrin + H2O -> dextrin(n-1) + glucose in the cytosol. Dextrin 6-alpha-D-glucanohydrolase (EC 3.2.1.3, 3.2.1.10), encoded by SI or KANSL3 or MGAM.

Genes: SLC3A2, AMY1B, AMY1C, AMY1A, AMY2B, AMY2A, AGL, SI, ENPP3, ENPP1, GAA, GANC, MGAM, TREH, GYG2, GYS1, GYS2, GYG1, GBE1, PYGM, PYGL, PYGB, LYZL1, PGM2L1, KANSL3